Caprolactam degradation in Streptococcus pyogenes serotype M28 (strain MGAS6180)
Subsystem of Path2Models BMID000000141779, a genome-scale metabolic model of Streptococcus pyogenes serotype M28 (strain MGAS6180). It holds 1 reaction.
The model assigns no subsystems; reactions are grouped by the KEGG pathway of their KEGG reaction, so a group may be only a fragment of its pathway. Arrows are two-way because the pipeline did not curate directions.

1. (S)-3-hydroxyacyl-CoA:NAD+ oxidoreductase (MNXR60328_i), EC 1.1.1.157, 1.1.1.35
   H(+) + NADH(2-) + 3-oxoadipyl-CoA(5-) <=> 3-hydroxyadipyl-CoA + NAD(+)  (intracellular)